De Novo Triacylglycerol Biosynthesis TG(16:0/22:0/14:1(9Z)) (SMP0151853)

Organism: Bos taurus
Category: Metabolite Pathway / Metabolic
Propagated by homology from SMP0017719

Description
A triglyceride (TG, triacylglycerol, TAG, or triacylglyceride) is an ester derived from glycerol and three fatty acids. Triglycerides are the main constituents of body fat in humans and other animals, as well as vegetable fat. They are also present in the blood to enable the bidirectional transference of adipose fat and blood glucose from the liver, and are a major component of human skin oils. (Wikipedia) De novo biosynthesis of triglycerides is also known as the phosphatidic acid pathway, and it is mainly associated with the liver and adipose tissue. All membrane-localized enzymes are coloured dark green in the image. First, dihydroxyacetone phosphate (or glycerone phosphate) from glycolysis is used by the cytosolic enzyme glycerol-3-phosphate dehydrogenase [NAD(+)] to synthesize sn-glycerol 3-phosphate. Second, the mitochondrial outer membrane enzyme glycerol-3-phosphate acyltransferase esterifies an acyl-group to the sn-1 position of sn-glycerol 3-phosphate to form 1-acyl-sn-glycerol 3-phosphate (lysophosphatidic acid or LPA). The next three steps are localized to the endoplasmic reticulum membrane. The enzyme 1-acyl-sn-glycerol-3-phosphate acyltransferase converts LPA into phosphatidic acid (1,2-diacyl-sn-glycerol 3-phosphate) by esterifying an acyl-group to the sn-2 position of the glycerol backbone. Next, magnesium-dependent phosphatidate phosphatase catalyzes the conversion of phosphatidic acid into diacylglycerol. Last, the enzyme diacylglycerol O-acyltransferase synthesizes triacylglycerol from diacylglycerol and a fatty acyl-CoA.

Proteins
Glycerol-3-phosphate dehydrogenase [NAD(+)], cytoplasmic (GPD1, Q5EA88)

Metabolites
Coenzyme A; DG(16:0/22:0/0:0); Dihydroxyacetone phosphate; Docosanoyl-CoA; Glycerol 3-phosphate; Hydrogen Ion; LysoPA(16:0/0:0); Myristoleoyl-CoA; NAD; NADH; PA(16:0/22:0); Phosphate; TG(16:0/22:0/14:1(9Z)); Water

Reactions among these elements
1. Dihydroxyacetone phosphate + NADH => Glycerol 3-phosphate + NAD; catalyst: Glycerol-3-phosphate dehydrogenase [NAD(+)], cytoplasmic (GPD1)
2. LysoPA(16:0/0:0) + Docosanoyl-CoA => Coenzyme A + PA(16:0/22:0); catalyst: 1-Acyl-sn-glycerol-3-phosphate acyltransferase (AGPAT1)
3. PA(16:0/22:0) + Water => DG(16:0/22:0/0:0) + Phosphate; catalyst: Phosphatidate phosphatase
4. DG(16:0/22:0/0:0) + Myristoleoyl-CoA => TG(16:0/22:0/14:1(9Z)) + Coenzyme A; catalyst: Diacylglycerol O-acyltransferase

References
PMID 16305752, PMID 16276094, PMID 11860120, PMID 19393038, PMID 11827942, PMID 12077321